KBase model GCF_000789395.1: Phenylalanine, tyrosine and tryptophan biosynthesis
Organism: Clostridium baratii str. Sullivan
18 reactions and 12 genes.
The model file names no subsystems; reactions are grouped by the subsystem or pathway that their identifiers have in BiGG, VMH, KEGG or MetaCyc, so a group may be only a fragment of its pathway.

- ATP + Shikimate <=> ADP + H+ + 3-phosphoshikimate in the cytosol. ATP:shikimate 3-phosphotransferase (EC 2.7.1.71), encoded by U729_RS02060.
- Phosphoenolpyruvate + 3-phosphoshikimate <=> Phosphate + 5-O--1-Carboxyvinyl-3-phosphoshikimate in the cytosol. Phosphoenolpyruvate:3-phosphoshikimate 5-O-(1-carboxyvinyl)-transferase (EC 2.5.1.19), encoded by U729_RS02080.
- 5-O--1-Carboxyvinyl-3-phosphoshikimate => Phosphate + Chorismate in the cytosol. 5-O-(1-Carboxyvinyl)-3-phosphoshikimate phosphate-lyase (chorismate-forming) (EC 4.2.3.5), encoded by U729_RS02075.
- NH3 + Chorismate => H2O + Pyruvate + H+ + Anthranilate in the cytosol. chorismate pyruvate-lyase (amino-accepting; anthranilate-forming) (EC 4.1.3.27), no gene assigned.
- Anthranilate + PRPP => PPi + H+ + N-5-phosphoribosyl-anthranilate in the cytosol. N-(5-Phospho-D-ribosyl)anthranilate:pyrophosphate phosphoribosyl-transferase (EC 2.4.2.18), no gene assigned.
- N-5-phosphoribosyl-anthranilate => 1-(2-carboxyphenylamino)-1-deoxyribulose 5-phosphate in the cytosol. N-(5-Phospho-beta-D-ribosyl)anthranilate ketol-isomerase (EC 5.3.1.24), no gene assigned.
- H+ + 1-(2-carboxyphenylamino)-1-deoxyribulose 5-phosphate => H2O + CO2 + Indoleglycerol phosphate in the cytosol. 1-(2-Carboxyphenylamino)-1-deoxy-D-ribulose-5-phosphate carboxy-lyase(cyclizing) (EC 4.1.1.48), no gene assigned.
- Indoleglycerol phosphate <=> Glyceraldehyde3-phosphate + indol in the cytosol. (1S,2R)-1-C-(indol-3-yl)glycerol 3-phosphate D-glyceraldehyde-3-phosphate-lyase (EC 4.1.2.8, 4.2.1.20), encoded by U729_RS12340.
- L-Serine + indol => H2O + L-Tryptophan in the cytosol. L-serine hydro-lyase (adding indole; L-tryptophan-forming) (EC 4.2.1.122, 4.2.1.20), encoded by U729_RS12340.
- Chorismate => Prephenate in the cytosol. Chorismate pyruvatemutase (EC 5.4.99.5), no gene assigned.
- NAD + Prephenate => NADH + CO2 + p-hydroxyphenylpyruvate in the cytosol. Prephenate:NAD+ oxidoreductase(decarboxylating) (EC 1.3.1.12), encoded by U729_RS02045.
- NADP + Prephenate => NADPH + CO2 + p-hydroxyphenylpyruvate in the cytosol. Prephenate:NADP+ oxidoreductase(decarboxylating) (EC 1.3.1.13), encoded by U729_RS02045.
- H+ + Prephenate => H2O + CO2 + Phenylpyruvate in the cytosol. prephenate hydro-lyase (decarboxylating; phenylpyruvate-forming) (EC 4.2.1.51, 4.2.1.91), encoded by U729_RS02070.
- Oxaloacetate + Pretyrosine <=> L-Aspartate + Prephenate in the cytosol. L-arogenate:2-oxoglutarate aminotransferase (EC 2.6.1.57, 2.6.1.78), encoded by U729_RS03760.
- NADP + Shikimate <=> NADPH + H+ + 3-Dehydroshikimate in the cytosol. Shikimate:NADP+ 3-oxidoreductase (EC 1.1.1.25, 1.1.1.282), encoded by U729_RS02065.
- H2O + Phosphoenolpyruvate + D-Erythrose4-phosphate => Phosphate + DAHP in the cytosol. Phosphoenolpyruvate:D-erythrose-4-phosphate C-(1-carboxyvinyl)transferase (phosphate hydrolysing, 2-carboxy-2-oxoethyl-forming) (EC 2.5.1.54, 4.1.2.15), encoded by U729_RS02090 and U729_RS02050.
- DAHP => Phosphate + 5-Dehydroquinate in the cytosol. 2-Dehydro-3-deoxy-D-arabino-heptonate 7-phosphate phosphate-lyase (cyclyzing) (EC 4.2.3.4), encoded by U729_RS02085.
- 5-Dehydroquinate => H2O + 3-Dehydroshikimate in the cytosol. 3-Dehydroquinate hydro-lyase (EC 4.2.1.10), encoded by U729_RS02055.

Genes: U729_RS12340, U729_RS02060, U729_RS02045, U729_RS02085, U729_RS02065, U729_RS02070, U729_RS02075, U729_RS03760, U729_RS02080, U729_RS02055, U729_RS02090, U729_RS02050